One subsystem of SRR9220613.asm1 (Gibbons-Lab/2021_microbiome_course_data), a genome-scale metabolic model of an organism or community that the file does not name: 19 reactions and 17 genes.
The model file names no subsystems; reactions are grouped by the subsystem or pathway that their identifiers have in BiGG, VMH, KEGG or MetaCyc, so a group may be only a fragment of its pathway.

1. Phosphoribosylpyrophosphate synthetase, EC 2.7.6.1
   ATP + Alpha-D-Ribose 5-phosphate ⇌ AMP + H+ + 5-Phospho-alpha-D-ribose 1-diphosphate  (cytosol)
   Genes: k141_18_229

2. ATP phosphoribosyltransferase, EC 2.4.2.17
   ATP + 5-Phospho-alpha-D-ribose 1-diphosphate → Diphosphate + 1-(5-Phosphoribosyl)-ATP  (cytosol)
   Genes: k141_21_520

3. Phosphoribosyl-ATP pyrophosphatase, EC 3.6.1.31
   H2O + 1-(5-Phosphoribosyl)-ATP → H+ + Diphosphate + 1-(5-Phosphoribosyl)-AMP  (cytosol)
   Genes: k141_21_513 or k141_21_519 or k141_30_618

4. Phosphoribosyl-AMP cyclohydrolase, EC 3.5.4.19
   H2O + 1-(5-Phosphoribosyl)-AMP → 1-(5-Phosphoribosyl)-5-[(5-phosphoribosylamino)methylideneamino]imidazole-4-carboxamide  (cytosol)
   Genes: k141_21_513 or k141_21_519

5. 1-(5-phosphoribosyl)-5-[(5-phosphoribosylamino)methylideneamino)imidazole-4-carboxamide isomerase, EC 5.3.1.16
   1-(5-Phosphoribosyl)-5-[(5-phosphoribosylamino)methylideneamino]imidazole-4-carboxamide ⇌ 5-[(5-phospho-1-deoxyribulos-1-ylamino)methylideneamino]-1-(5-phosphoribosyl)imidazole-4-carboxamide  (cytosol)
   Genes: k141_21_515

6. Imidazole-glycerol-3-phosphate synthase, EC 2.4.2.-, 4.1.3.-
   L-Glutamine + 5-[(5-phospho-1-deoxyribulos-1-ylamino)methylideneamino]-1-(5-phosphoribosyl)imidazole-4-carboxamide → 5-Amino-1-(5-Phospho-D-ribosyl)imidazole-4-carboxamide + D-erythro-1-(Imidazol-4-yl)glycerol 3-phosphate + L-Glutamate + H+  (cytosol)
   Genes: k141_21_514 or k141_21_516 or (k141_21_514 and k141_21_516)

7. Imidazoleglycerol-phosphate dehydratase, EC 4.2.1.19
   D-erythro-1-(Imidazol-4-yl)glycerol 3-phosphate → H2O + 3-(Imidazol-4-yl)-2-oxopropyl phosphate  (cytosol)
   Genes: k141_21_517

8. Histidinol-phosphate transaminase, EC 2.6.1.9
   L-Glutamate + 3-(Imidazol-4-yl)-2-oxopropyl phosphate → 2-Oxoglutarate + L-Histidinol phosphate  (cytosol)
   Genes: k141_16_382 or k141_21_198 or k141_21_516 or k141_21_518 or (k141_21_516 and k141_21_518)

9. Histidinol-phosphatase, EC 3.1.3.15
   H2O + L-Histidinol phosphate → L-Histidinol + Phosphate  (cytosol)
   Genes: k141_21_51 or k141_21_517

10. Histidinol dehydrogenase, cytosol, EC 1.1.1.23
   H2O + L-Histidinol + 2 NAD+ → 3 H+ + L-Histidine + 2 NADH  (cytosol)
   Genes: k141_21_519

11. Histidase r, EC 4.3.1.3
   L-Histidine → Ammonium + Urocanate  (cytosol)
   Genes: k141_9_94

12. Urocanase, EC 4.2.1.49
   H2O + Urocanate → 4-Imidazolone-5-propanoate  (cytosol)
   Genes: k141_9_93

13. 4 Imidazolone 5 propanoate propionase
   4-Imidazolone-5-propanoate + H2O → N-Formimino-L-glutamate  (cytosol)
   Genes: k141_9_90

14. N Formimino L glutamate formiminohydrolase
   H2O + N-Formimino-L-glutamate → Formamide + L-Glutamate  (cytosol)
   Genes: k141_9_91

15. Imidazolonepropionase, EC 3.5.2.7
   4-Imidazolone-5-propanoate + H2O → N-Formimidoyl-L-glutamate  (cytosol)
   Genes: k141_9_90

16. Formimidoylglutamase, EC 3.5.3.8
   N-Formimidoyl-L-glutamate + H2O → Formamide + L-Glutamate  (cytosol)
   Genes: k141_9_91

17. Histidinol dehydrogenase, EC 1.1.1.23
   H2O + L-Histidinol + 2 NAD+ → 3 H+ + L-Histidine + 2 NADH  (cytosol)
   Genes: k141_21_519

18. Histidinol dehydrogenase step (Histidinal forming)
   L-Histidinol + NAD+ ⇌ H+ + L-histidinal + NADH  (cytosol)
   Genes: k141_21_519

19. Histidinol dehydrogenase (histidine forming)
   H2O + L-histidinal + NAD+ → 2 H+ + L-Histidine + NADH  (cytosol)
   Genes: k141_21_519

Genes: k141_9_90, k141_21_520, k141_9_91, k141_21_519, k141_9_94, k141_21_51, k141_21_517, k141_16_382, k141_21_198, k141_21_516, k141_21_518, k141_21_514, k141_21_513, k141_30_618, k141_21_515, k141_18_229, k141_9_93

Subsystem: Histidine metabolism